Biosynthesis of antibiotics in Yarrowia lipolytica (part 4 of 5)
Subsystem of v4.1.2 (JBiaggi/GECKO), a genome-scale metabolic model of Yarrowia lipolytica. It holds 496 reactions and 200 genes.

- 7.26785 prot_Q6CE87 [cytoplasm] + H+ [mitochondrion] + N-acetyl-L-gamma-glutamyl phosphate [mitochondrion] + NADPH [mitochondrion] => 2-acetamido-5-oxopentanoate [mitochondrion] + NADP(+) [mitochondrion] + phosphate [mitochondrion]. N-acetyl-g-glutamyl-phosphate reductase (EC 1.2.1.38, 2.7.2.8), encoded by YALI0B17666g. Reaction included due to orthology and bidirectional BLAST with S. cerevisiae gene, added by getModelFromHomology
- 0.0616875 prot_Q6CD79 [cytoplasm] + acetaldehyde [mitochondrion] + H2O [mitochondrion] + NADP(+) [mitochondrion] => acetate [mitochondrion] + 2 H+ [mitochondrion] + NADPH [mitochondrion]. aldehyde dehydrogenase (acetylaldehyde, NADP) (EC 1.2.1.5), encoded by YALI0C03025g. PMID 15256563. Reaction included due to orthology with S. cerevisiae gene, added by getModelFromHomology
- 0.00213856 prot_Q6C2Q5 [cytoplasm] + acetate [mitochondrion] + ATP [mitochondrion] + CoA [mitochondrion] => acetyl-CoA [mitochondrion] + AMP [mitochondrion] + diphosphate [mitochondrion]. acetyl-CoA synthetase (EC 6.2.1.1), encoded by YALI0F05962g. Reaction included due to bidirectional BLAST with S. cerevisiae gene, added by getModelFromHomology
- 0.907568 prot_Q6CFB6 [cytoplasm] + 2 acetyl-CoA [mitochondrion] => acetoacetyl-CoA [mitochondrion] + CoA [mitochondrion]. acetyl-CoA C-acetyltransferase (EC 2.3.1.9), encoded by YALI0B08536g.
- 2.47485 prot_Q6BZW0 [cytoplasm] + acetoacetyl-CoA [mitochondrion] + acetyl-CoA [mitochondrion] + H2O [mitochondrion] => 3-hydroxy-3-methylglutaryl-CoA [mitochondrion] + CoA [mitochondrion] + H+ [mitochondrion]. hydroxymethylglutaryl CoA synthase (EC 2.3.3.10), encoded by YALI0F30481g. Reaction included due to orthology and bidirectional BLAST with S. cerevisiae gene, added by getModelFromHomology
- 4.09805 prot_Q6L8K7 [cytoplasm] + 2 acetyl-CoA [mitochondrion] => acetoacetyl-CoA [mitochondrion] + CoA [mitochondrion]. acetyl-CoA C-acetyltransferase (EC 2.3.1.9), encoded by YALI0E11099g.
- 0.480388 prot_Q6C793 [cytoplasm] + acetyl-CoA [mitochondrion] + H2O [mitochondrion] + oxaloacetate [mitochondrion] => citrate [mitochondrion] + CoA [mitochondrion] + H+ [mitochondrion]. citrate synthase (EC 2.3.3.1), encoded by YALI0E02684g. PMID 9140965. Reaction included due to orthology and bidirectional BLAST with S. cerevisiae gene, added by getModelFromHomology
- 0.0615799 prot_Q6C9V7 [cytoplasm] + acetaldehyde [mitochondrion] + H2O [mitochondrion] + NADP(+) [mitochondrion] => acetate [mitochondrion] + 2 H+ [mitochondrion] + NADPH [mitochondrion]. aldehyde dehydrogenase (acetylaldehyde, NADP) (EC 1.2.1.5), encoded by YALI0D07942g. PMID 15256563. Reaction included due to orthology with S. cerevisiae gene, added by getModelFromHomology
- 0.0654201 prot_Q6C7J6 [cytoplasm] + acetaldehyde [mitochondrion] + H2O [mitochondrion] + NADP(+) [mitochondrion] => acetate [mitochondrion] + 2 H+ [mitochondrion] + NADPH [mitochondrion]. aldehyde dehydrogenase (acetylaldehyde, NADP) (EC 1.2.1.5), encoded by YALI0E00264g. PMID 15256563. Reaction included due to orthology with S. cerevisiae gene, added by getModelFromHomology
- 0.0649028 prot_Q6C2W9 [cytoplasm] + acetaldehyde [mitochondrion] + H2O [mitochondrion] + NADP(+) [mitochondrion] => acetate [mitochondrion] + 2 H+ [mitochondrion] + NADPH [mitochondrion]. aldehyde dehydrogenase (acetylaldehyde, NADP) (EC 1.2.1.5), encoded by YALI0F04444g. PMID 15256563. Reaction included due to orthology with S. cerevisiae gene, added by getModelFromHomology
- 0.751805 prot_Q6CD79 [cytoplasm] + H2O [mitochondrion] + indol-3-ylacetaldehyde [mitochondrion] + NADP(+) [mitochondrion] => 2 H+ [mitochondrion] + indole-3-acetate [mitochondrion] + NADPH [mitochondrion]. aldehyde dehydrogenase (indole-3-acetaldehyde, NADP) (EC 1.2.1.5), encoded by YALI0C03025g. PMID 9675847. Reaction included due to orthology with S. cerevisiae gene, added by getModelFromHomology
- 2.02604 prot_Q6C9V7 [cytoplasm] + H2O [mitochondrion] + indol-3-ylacetaldehyde [mitochondrion] + NADP(+) [mitochondrion] => 2 H+ [mitochondrion] + indole-3-acetate [mitochondrion] + NADPH [mitochondrion]. aldehyde dehydrogenase (indole-3-acetaldehyde, NADP) (EC 1.2.1.5), encoded by YALI0D07942g. PMID 9675847. Reaction included due to orthology with S. cerevisiae gene, added by getModelFromHomology
- 4.28236 prot_Q6C7J6 [cytoplasm] + H2O [mitochondrion] + indol-3-ylacetaldehyde [mitochondrion] + NADP(+) [mitochondrion] => 2 H+ [mitochondrion] + indole-3-acetate [mitochondrion] + NADPH [mitochondrion]. aldehyde dehydrogenase (indole-3-acetaldehyde, NADP) (EC 1.2.1.5), encoded by YALI0E00264g. PMID 9675847. Reaction included due to orthology with S. cerevisiae gene, added by getModelFromHomology
- 1.52999 prot_Q6C2W9 [cytoplasm] + H2O [mitochondrion] + indol-3-ylacetaldehyde [mitochondrion] + NADP(+) [mitochondrion] => 2 H+ [mitochondrion] + indole-3-acetate [mitochondrion] + NADPH [mitochondrion]. aldehyde dehydrogenase (indole-3-acetaldehyde, NADP) (EC 1.2.1.5), encoded by YALI0F04444g. PMID 9675847. Reaction included due to orthology with S. cerevisiae gene, added by getModelFromHomology
- 0.0505065 prot_Q6C2Y4 [cytoplasm] + isocitrate [mitochondrion] + NADP(+) [mitochondrion] => 2-oxoglutarate [mitochondrion] + CO2 [mitochondrion] + NADPH [mitochondrion]. isocitrate dehydrogenase (EC 1.1.1.42), encoded by YALI0F04095g. PMID 1989987, 8099357. Reaction included due to bidirectional BLAST with S. cerevisiae gene, added by getModelFromHomology
- 2.09867 prot_Q6C627 [cytoplasm] + L-glutamate [mitochondrion] + N(2)-acetyl-L-ornithine [mitochondrion] => N-acetyl-L-glutamate [mitochondrion] + ornithine [mitochondrion]. ornithine transacetylase (EC 2.3.1.1, 2.3.1.35), encoded by YALI0E13057g. Reaction included due to bidirectional BLAST with S. cerevisiae gene, added by getModelFromHomology
- 0.285898 prot_Q6C6Z1 [cytoplasm] + 0.286694 prot_Q6CA33 [cytoplasm] + isocitrate [mitochondrion] + NAD [mitochondrion] => 2-oxoglutarate [mitochondrion] + CO2 [mitochondrion] + NADH [mitochondrion]. isocitrate dehydrogenase (NAD+) (EC 1.1.1.41), encoded by YALI0E05137g and YALI0D06303g. PMID 1644826.
- 0.285898 prot_Q6C6Z1 [cytoplasm] + isocitrate [mitochondrion] + NAD [mitochondrion] => 2-oxoglutarate [mitochondrion] + CO2 [mitochondrion] + NADH [mitochondrion]. isocitrate dehydrogenase (NAD+) (EC 1.1.1.41), encoded by YALI0E05137g. PMID 1644826.
- 8.19513e-05 prot_Q6C8V3 [cytoplasm] + H+ [mitochondrion] + NADH [mitochondrion] + oxaloacetate [mitochondrion] => (S)-malate [mitochondrion] + NAD [mitochondrion]. malate dehydrogenase (reversible) (EC 1.1.1.37), encoded by YALI0D16753g. PMID 9175438.
- 0.00843607 prot_Q6C5X9 [cytoplasm] + (S)-malate [mitochondrion] + NAD [mitochondrion] => H+ [mitochondrion] + NADH [mitochondrion] + oxaloacetate [mitochondrion]. malate dehydrogenase (EC 1.1.1.37), encoded by YALI0E14190g. PMID 9175438.
- 7.91575e-05 prot_Q6C5X9 [cytoplasm] + H+ [mitochondrion] + NADH [mitochondrion] + oxaloacetate [mitochondrion] => (S)-malate [mitochondrion] + NAD [mitochondrion]. malate dehydrogenase (reversible) (EC 1.1.1.37), encoded by YALI0E14190g. PMID 9175438.
- 0.259047 prot_Q6C055 + adenosine 3',5'-bismonophosphate + H2O => AMP + phosphate in the cytoplasm. 3',5'-bisphosphate nucleotidase (EC 3.1.3.7), encoded by YALI0F27665g. PMID 7809627. Reaction included due to orthology and bidirectional BLAST with S. cerevisiae gene, added by getModelFromHomology
- 0.169605 prot_Q6CDI5 [cytoplasm] + H+ [mitochondrion] + 2 pyruvate [mitochondrion] => 2-acetyllactic acid [mitochondrion] + CO2 [mitochondrion]. acetolactate synthase (EC 2.2.1.6), encoded by YALI0C00253g. PMID 8972574. Reaction included due to orthology and bidirectional BLAST with S. cerevisiae gene, added by getModelFromHomology, manual curated grRules
- 3.2196 prot_Q6CAF8 [cytoplasm] + 2-acetyllactic acid [mitochondrion] + H+ [mitochondrion] + NADPH [mitochondrion] => (R)-2,3-dihydroxy-3-methylbutanoate [mitochondrion] + NADP(+) [mitochondrion]. acetohydroxy acid isomeroreductase (EC 1.1.1.86), encoded by YALI0D03135g. PMID 8972574. Reaction included due to orthology and bidirectional BLAST with S. cerevisiae gene, added by getModelFromHomology
- 1.64528 prot_Q6CAY2 [cytoplasm] + (R)-2,3-dihydroxy-3-methylbutanoate [mitochondrion] => 3-methyl-2-oxobutanoate [mitochondrion] + H2O [mitochondrion]. dihydroxy-acid dehydratase (2,3-dihydroxy-3-methylbutanoate) (EC 4.2.1.9), encoded by YALI0C23408g. PMID 14576278. Reaction included due to orthology and bidirectional BLAST with S. cerevisiae gene, added by getModelFromHomology
- 0.0731221 prot_Q6CCG2 [cytoplasm] + 0.169605 prot_Q6CDI5 [cytoplasm] + H+ [mitochondrion] + 2 pyruvate [mitochondrion] => 2-acetyllactic acid [mitochondrion] + CO2 [mitochondrion]. acetolactate synthase (EC 2.2.1.6), encoded by YALI0C09636g and YALI0C00253g. PMID 8972574. Reaction included due to orthology and bidirectional BLAST with S. cerevisiae gene, added by getModelFromHomology, manual curated grRules
- 1.86259 prot_Q05493 [cytoplasm] + 3-oxooctadecanoyl-CoA [peroxisome] + CoA [peroxisome] => acetyl-CoA [peroxisome] + palmitoyl-CoA [peroxisome]. acetyl-CoA C-acyltransferase (palmitoyl-CoA) (EC 2.3.1.16), encoded by YALI0E18568g. Reaction included due to orthology and bidirectional BLAST with S. cerevisiae gene, added by getModelFromHomology
- 0.0847937 prot_Q6C7I2 [cytoplasm] + acetyl-CoA [peroxisome] + H2O [peroxisome] + oxaloacetate [peroxisome] => citrate [peroxisome] + CoA [peroxisome] + H+ [peroxisome]. citrate synthase, peroxisomal (EC 2.3.3.16), encoded by YALI0E00638g. PMID 10587442. Reaction included due to bidirectional BLAST with S. cerevisiae gene, added by getModelFromHomology
- 0.480388 prot_Q6C793 [cytoplasm] + acetyl-CoA [peroxisome] + H2O [peroxisome] + oxaloacetate [peroxisome] => citrate [peroxisome] + CoA [peroxisome] + H+ [peroxisome]. citrate synthase, peroxisomal (EC 2.3.3.16), encoded by YALI0E02684g. PMID 10587442. Reaction included due to bidirectional BLAST with S. cerevisiae gene, added by getModelFromHomology
- 1.86259 prot_Q05493 [cytoplasm] + 3-oxohexacosanoyl-CoA [peroxisome] + CoA [peroxisome] => acetyl-CoA [peroxisome] + tetracosanoyl-CoA [peroxisome]. acetyl-CoA C-acyltransferase (tetracosanoyl-CoA) (EC 2.3.1.16), encoded by YALI0E18568g. Reaction included due to orthology and bidirectional BLAST with S. cerevisiae gene, added by getModelFromHomology
- 1.86259 prot_Q05493 [cytoplasm] + 3-oxopalmitoyl-CoA [peroxisome] + CoA [peroxisome] => acetyl-CoA [peroxisome] + myristoyl-CoA [peroxisome]. acetyl-CoA C-acyltransferase (myristoyl-CoA) (EC 2.3.1.16), encoded by YALI0E18568g. Reaction included due to orthology and bidirectional BLAST with S. cerevisiae gene, added by getModelFromHomology
- 1.86259 prot_Q05493 [cytoplasm] + 3-oxotetradecanoyl-CoA [peroxisome] + CoA [peroxisome] => acetyl-CoA [peroxisome] + lauroyl-CoA [peroxisome]. acetyl-CoA C-acyltransferase (lauroyl-CoA) (EC 2.3.1.16), encoded by YALI0E18568g. Reaction included due to orthology and bidirectional BLAST with S. cerevisiae gene, added by getModelFromHomology
- 1.86259 prot_Q05493 [cytoplasm] + 3-oxodecanoyl-CoA [peroxisome] + CoA [peroxisome] => acetyl-CoA [peroxisome] + octanoyl-CoA [peroxisome]. acetyl-CoA C-acyltransferase (octanoyl-CoA) (EC 2.3.1.16), encoded by YALI0E18568g. Reaction included due to orthology and bidirectional BLAST with S. cerevisiae gene, added by getModelFromHomology
- 1.86259 prot_Q05493 [cytoplasm] + 3-oxolauroyl-CoA [peroxisome] + CoA [peroxisome] => acetyl-CoA [peroxisome] + decanoyl-CoA [peroxisome]. acetyl-CoA C-acyltransferase (decanoyl-CoA) (EC 2.3.1.16), encoded by YALI0E18568g. Reaction included due to orthology and bidirectional BLAST with S. cerevisiae gene, added by getModelFromHomology
- 0.00213856 prot_Q6C2Q5 [cytoplasm] + acetate [nucleus] + ATP [nucleus] + CoA [nucleus] => acetyl-CoA [nucleus] + AMP [nucleus] + diphosphate [nucleus]. acetyl-CoA synthetase nuclear (EC 6.2.1.1), encoded by YALI0F05962g. PMID 16857587. Reaction included due to bidirectional BLAST with S. cerevisiae gene, added by getModelFromHomology
- 5.00473 prot_Q12726 [cytoplasm] + 2-oxoglutarate [nucleus] + acetyl-CoA [nucleus] + H2O [nucleus] => CoA [nucleus] + H+ [nucleus] + homocitrate [nucleus]. homocitrate synthase (EC 2.3.3.14), encoded by YALI0F31075g. Reaction included due to orthology and bidirectional BLAST with S. cerevisiae gene, added by getModelFromHomology
- 6.41219 prot_Q6C690 + AMP + H+ + H2O => ammonium + IMP in the cytoplasm. adenosine monophosphate deaminase (EC 3.5.4.6), encoded by YALI0E11495g. Reaction included due to orthology and bidirectional BLAST with S. cerevisiae gene, added by getModelFromHomology
- 0.00872307 prot_Q6CG57 + AMP + ATP => 2 ADP in the cytoplasm. adenylate kinase (EC 2.7.4.3), encoded by YALI0B00704g. Reaction included due to bidirectional BLAST with S. cerevisiae gene, added by getModelFromHomology
- 0.227964 prot_Q6C0A1 [cytoplasm] + AMP [mitochondrion] + ATP [mitochondrion] => 2 ADP [mitochondrion]. adenylate kinase (EC 2.7.4.10), encoded by YALI0F26521g. Reaction included due to orthology and bidirectional BLAST with S. cerevisiae gene, added by getModelFromHomology
- 0.227964 prot_Q6C0A1 [cytoplasm] + AMP [mitochondrion] + GTP [mitochondrion] => ADP [mitochondrion] + GDP [mitochondrion]. adenylate kinase (GTP) (EC 2.7.4.10), encoded by YALI0F26521g. Reaction included due to orthology and bidirectional BLAST with S. cerevisiae gene, added by getModelFromHomology
- 0.282895 prot_Q6C0A1 [cytoplasm] + ADP [mitochondrion] + GDP [mitochondrion] => AMP [mitochondrion] + GTP [mitochondrion]. adenylate kinase (GTP) (reversible) (EC 2.7.4.10), encoded by YALI0F26521g. Reaction included due to orthology and bidirectional BLAST with S. cerevisiae gene, added by getModelFromHomology
- 0.00293571 prot_Q6CGX5 [cytoplasm] + acetaldehyde [mitochondrion] + H+ [mitochondrion] + NADH [mitochondrion] => ethanol [mitochondrion] + NAD [mitochondrion]. mitochondrial alcohol dehydrogenase (EC 1.1.1.1), encoded by YALI0A15147g. PMID 12499363. Reaction included due to orthology with S. cerevisiae gene, added by getModelFromHomology
- 0.00294087 prot_Q6CGT5 [cytoplasm] + acetaldehyde [mitochondrion] + H+ [mitochondrion] + NADH [mitochondrion] => ethanol [mitochondrion] + NAD [mitochondrion]. mitochondrial alcohol dehydrogenase (EC 1.1.1.1), encoded by YALI0A16379g. PMID 12499363. Reaction included due to orthology with S. cerevisiae gene, added by getModelFromHomology
- 0.00294667 prot_Q6C7T0 [cytoplasm] + acetaldehyde [mitochondrion] + H+ [mitochondrion] + NADH [mitochondrion] => ethanol [mitochondrion] + NAD [mitochondrion]. mitochondrial alcohol dehydrogenase (EC 1.1.1.1), encoded by YALI0D25630g. PMID 12499363. Reaction included due to orthology with S. cerevisiae gene, added by getModelFromHomology
- 0.00298048 prot_Q6C6P0 [cytoplasm] + acetaldehyde [mitochondrion] + H+ [mitochondrion] + NADH [mitochondrion] => ethanol [mitochondrion] + NAD [mitochondrion]. mitochondrial alcohol dehydrogenase (EC 1.1.1.1), encoded by YALI0E07766g. PMID 12499363. Reaction included due to orthology with S. cerevisiae gene, added by getModelFromHomology
- 0.00296151 prot_F2Z678 [cytoplasm] + acetaldehyde [mitochondrion] + H+ [mitochondrion] + NADH [mitochondrion] => ethanol [mitochondrion] + NAD [mitochondrion]. mitochondrial alcohol dehydrogenase (EC 1.1.1.1), encoded by YALI0E17787g. PMID 12499363. Reaction included due to orthology with S. cerevisiae gene, added by getModelFromHomology
- 0.00624241 prot_Q6CGX5 [cytoplasm] + 2-methylbutanal [mitochondrion] + H+ [mitochondrion] + NADH [mitochondrion] => 2-methylbutanol [mitochondrion] + NAD [mitochondrion]. aldehyde dehydrogenase (2-methylbutanol, NAD) (EC 1.1.1.1), encoded by YALI0A15147g. PMID 12499363. Reaction included due to orthology with S. cerevisiae gene, added by getModelFromHomology
- 0.00625338 prot_Q6CGT5 [cytoplasm] + 2-methylbutanal [mitochondrion] + H+ [mitochondrion] + NADH [mitochondrion] => 2-methylbutanol [mitochondrion] + NAD [mitochondrion]. aldehyde dehydrogenase (2-methylbutanol, NAD) (EC 1.1.1.1), encoded by YALI0A16379g. PMID 12499363. Reaction included due to orthology with S. cerevisiae gene, added by getModelFromHomology
- 0.00626569 prot_Q6C7T0 [cytoplasm] + 2-methylbutanal [mitochondrion] + H+ [mitochondrion] + NADH [mitochondrion] => 2-methylbutanol [mitochondrion] + NAD [mitochondrion]. aldehyde dehydrogenase (2-methylbutanol, NAD) (EC 1.1.1.1), encoded by YALI0D25630g. PMID 12499363. Reaction included due to orthology with S. cerevisiae gene, added by getModelFromHomology
- 0.00633759 prot_Q6C6P0 [cytoplasm] + 2-methylbutanal [mitochondrion] + H+ [mitochondrion] + NADH [mitochondrion] => 2-methylbutanol [mitochondrion] + NAD [mitochondrion]. aldehyde dehydrogenase (2-methylbutanol, NAD) (EC 1.1.1.1), encoded by YALI0E07766g. PMID 12499363. Reaction included due to orthology with S. cerevisiae gene, added by getModelFromHomology
- 0.00629725 prot_F2Z678 [cytoplasm] + 2-methylbutanal [mitochondrion] + H+ [mitochondrion] + NADH [mitochondrion] => 2-methylbutanol [mitochondrion] + NAD [mitochondrion]. aldehyde dehydrogenase (2-methylbutanol, NAD) (EC 1.1.1.1), encoded by YALI0E17787g. PMID 12499363. Reaction included due to orthology with S. cerevisiae gene, added by getModelFromHomology
- 0.00624241 prot_Q6CGX5 + H+ + NADH + phenylacetaldehyde => 2-phenylethanol + NAD in the cytoplasm. aldehyde dehydrogenase (2-phenylethanol, NAD) (EC 1.1.1.-, 1.1.1.1, 1.1.1.284), encoded by YALI0A15147g. PMID 12702265. Reaction included due to orthology with S. cerevisiae gene, added by getModelFromHomology
- 0.00625338 prot_Q6CGT5 + H+ + NADH + phenylacetaldehyde => 2-phenylethanol + NAD in the cytoplasm. aldehyde dehydrogenase (2-phenylethanol, NAD) (EC 1.1.1.-, 1.1.1.1, 1.1.1.284), encoded by YALI0A16379g. PMID 12702265. Reaction included due to orthology with S. cerevisiae gene, added by getModelFromHomology
- 0.00626569 prot_Q6C7T0 + H+ + NADH + phenylacetaldehyde => 2-phenylethanol + NAD in the cytoplasm. aldehyde dehydrogenase (2-phenylethanol, NAD) (EC 1.1.1.-, 1.1.1.1, 1.1.1.284), encoded by YALI0D25630g. PMID 12702265. Reaction included due to orthology with S. cerevisiae gene, added by getModelFromHomology
- 0.00633759 prot_Q6C6P0 + H+ + NADH + phenylacetaldehyde => 2-phenylethanol + NAD in the cytoplasm. aldehyde dehydrogenase (2-phenylethanol, NAD) (EC 1.1.1.-, 1.1.1.1, 1.1.1.284), encoded by YALI0E07766g. PMID 12702265. Reaction included due to orthology with S. cerevisiae gene, added by getModelFromHomology
- 0.00629725 prot_F2Z678 + H+ + NADH + phenylacetaldehyde => 2-phenylethanol + NAD in the cytoplasm. aldehyde dehydrogenase (2-phenylethanol, NAD) (EC 1.1.1.-, 1.1.1.1, 1.1.1.284), encoded by YALI0E17787g. PMID 12702265. Reaction included due to orthology with S. cerevisiae gene, added by getModelFromHomology
- 0.32533 prot_Q6C297 + H+ + NADH + phenylacetaldehyde => 2-phenylethanol + NAD in the cytoplasm. aldehyde dehydrogenase (2-phenylethanol, NAD) (EC 1.1.1.-, 1.1.1.1, 1.1.1.284), encoded by YALI0F09603g. PMID 12702265. Reaction included due to orthology with S. cerevisiae gene, added by getModelFromHomology
- 0.00624241 prot_Q6CGX5 [cytoplasm] + H+ [mitochondrion] + NADH [mitochondrion] + phenylacetaldehyde [mitochondrion] => 2-phenylethanol [mitochondrion] + NAD [mitochondrion]. aldehyde dehydrogenase (2-phenylethanol, NAD) (EC 1.1.1.1), encoded by YALI0A15147g. PMID 12499363. Reaction included due to orthology with S. cerevisiae gene, added by getModelFromHomology
- 0.00625338 prot_Q6CGT5 [cytoplasm] + H+ [mitochondrion] + NADH [mitochondrion] + phenylacetaldehyde [mitochondrion] => 2-phenylethanol [mitochondrion] + NAD [mitochondrion]. aldehyde dehydrogenase (2-phenylethanol, NAD) (EC 1.1.1.1), encoded by YALI0A16379g. PMID 12499363. Reaction included due to orthology with S. cerevisiae gene, added by getModelFromHomology
- 0.00626569 prot_Q6C7T0 [cytoplasm] + H+ [mitochondrion] + NADH [mitochondrion] + phenylacetaldehyde [mitochondrion] => 2-phenylethanol [mitochondrion] + NAD [mitochondrion]. aldehyde dehydrogenase (2-phenylethanol, NAD) (EC 1.1.1.1), encoded by YALI0D25630g. PMID 12499363. Reaction included due to orthology with S. cerevisiae gene, added by getModelFromHomology
- 0.00633759 prot_Q6C6P0 [cytoplasm] + H+ [mitochondrion] + NADH [mitochondrion] + phenylacetaldehyde [mitochondrion] => 2-phenylethanol [mitochondrion] + NAD [mitochondrion]. aldehyde dehydrogenase (2-phenylethanol, NAD) (EC 1.1.1.1), encoded by YALI0E07766g. PMID 12499363. Reaction included due to orthology with S. cerevisiae gene, added by getModelFromHomology
- 0.00629725 prot_F2Z678 [cytoplasm] + H+ [mitochondrion] + NADH [mitochondrion] + phenylacetaldehyde [mitochondrion] => 2-phenylethanol [mitochondrion] + NAD [mitochondrion]. aldehyde dehydrogenase (2-phenylethanol, NAD) (EC 1.1.1.1), encoded by YALI0E17787g. PMID 12499363. Reaction included due to orthology with S. cerevisiae gene, added by getModelFromHomology
- 0.0616875 prot_Q6CD79 [cytoplasm] + acetaldehyde [mitochondrion] + H2O [mitochondrion] + NAD [mitochondrion] => acetate [mitochondrion] + 2 H+ [mitochondrion] + NADH [mitochondrion]. aldehyde dehydrogenase (acetylaldehyde, NAD) (EC 1.2.1.5), encoded by YALI0C03025g. PMID 15256563. Reaction included due to orthology with S. cerevisiae gene, added by getModelFromHomology
- 0.0615799 prot_Q6C9V7 [cytoplasm] + acetaldehyde [mitochondrion] + H2O [mitochondrion] + NAD [mitochondrion] => acetate [mitochondrion] + 2 H+ [mitochondrion] + NADH [mitochondrion]. aldehyde dehydrogenase (acetylaldehyde, NAD) (EC 1.2.1.5), encoded by YALI0D07942g. PMID 15256563. Reaction included due to orthology with S. cerevisiae gene, added by getModelFromHomology
- 0.0654201 prot_Q6C7J6 [cytoplasm] + acetaldehyde [mitochondrion] + H2O [mitochondrion] + NAD [mitochondrion] => acetate [mitochondrion] + 2 H+ [mitochondrion] + NADH [mitochondrion]. aldehyde dehydrogenase (acetylaldehyde, NAD) (EC 1.2.1.5), encoded by YALI0E00264g. PMID 15256563. Reaction included due to orthology with S. cerevisiae gene, added by getModelFromHomology
- 0.0649028 prot_Q6C2W9 [cytoplasm] + acetaldehyde [mitochondrion] + H2O [mitochondrion] + NAD [mitochondrion] => acetate [mitochondrion] + 2 H+ [mitochondrion] + NADH [mitochondrion]. aldehyde dehydrogenase (acetylaldehyde, NAD) (EC 1.2.1.5), encoded by YALI0F04444g. PMID 15256563. Reaction included due to orthology with S. cerevisiae gene, added by getModelFromHomology
- 0.751805 prot_Q6CD79 [cytoplasm] + H2O [mitochondrion] + indol-3-ylacetaldehyde [mitochondrion] + NAD [mitochondrion] => 2 H+ [mitochondrion] + indole-3-acetate [mitochondrion] + NADH [mitochondrion]. aldehyde dehydrogenase (indole-3-acetaldehyde, NAD) (EC 1.2.1.5), encoded by YALI0C03025g. Reaction included due to orthology with S. cerevisiae gene, added by getModelFromHomology
- 2.02604 prot_Q6C9V7 [cytoplasm] + H2O [mitochondrion] + indol-3-ylacetaldehyde [mitochondrion] + NAD [mitochondrion] => 2 H+ [mitochondrion] + indole-3-acetate [mitochondrion] + NADH [mitochondrion]. aldehyde dehydrogenase (indole-3-acetaldehyde, NAD) (EC 1.2.1.5), encoded by YALI0D07942g. Reaction included due to orthology with S. cerevisiae gene, added by getModelFromHomology
- 4.28236 prot_Q6C7J6 [cytoplasm] + H2O [mitochondrion] + indol-3-ylacetaldehyde [mitochondrion] + NAD [mitochondrion] => 2 H+ [mitochondrion] + indole-3-acetate [mitochondrion] + NADH [mitochondrion]. aldehyde dehydrogenase (indole-3-acetaldehyde, NAD) (EC 1.2.1.5), encoded by YALI0E00264g. Reaction included due to orthology with S. cerevisiae gene, added by getModelFromHomology
- 1.52999 prot_Q6C2W9 [cytoplasm] + H2O [mitochondrion] + indol-3-ylacetaldehyde [mitochondrion] + NAD [mitochondrion] => 2 H+ [mitochondrion] + indole-3-acetate [mitochondrion] + NADH [mitochondrion]. aldehyde dehydrogenase (indole-3-acetaldehyde, NAD) (EC 1.2.1.5), encoded by YALI0F04444g. Reaction included due to orthology with S. cerevisiae gene, added by getModelFromHomology
- 0.00624241 prot_Q6CGX5 [cytoplasm] + 3-methylbutanal [mitochondrion] + H+ [mitochondrion] + NADH [mitochondrion] => isoamylol [mitochondrion] + NAD [mitochondrion]. aldehyde dehydrogenase (isoamyl alcohol, NAD) (EC 1.1.1.1), encoded by YALI0A15147g. PMID 12499363. Reaction included due to orthology with S. cerevisiae gene, added by getModelFromHomology
- 0.00625338 prot_Q6CGT5 [cytoplasm] + 3-methylbutanal [mitochondrion] + H+ [mitochondrion] + NADH [mitochondrion] => isoamylol [mitochondrion] + NAD [mitochondrion]. aldehyde dehydrogenase (isoamyl alcohol, NAD) (EC 1.1.1.1), encoded by YALI0A16379g. PMID 12499363. Reaction included due to orthology with S. cerevisiae gene, added by getModelFromHomology
- 0.00626569 prot_Q6C7T0 [cytoplasm] + 3-methylbutanal [mitochondrion] + H+ [mitochondrion] + NADH [mitochondrion] => isoamylol [mitochondrion] + NAD [mitochondrion]. aldehyde dehydrogenase (isoamyl alcohol, NAD) (EC 1.1.1.1), encoded by YALI0D25630g. PMID 12499363. Reaction included due to orthology with S. cerevisiae gene, added by getModelFromHomology
- 0.00633759 prot_Q6C6P0 [cytoplasm] + 3-methylbutanal [mitochondrion] + H+ [mitochondrion] + NADH [mitochondrion] => isoamylol [mitochondrion] + NAD [mitochondrion]. aldehyde dehydrogenase (isoamyl alcohol, NAD) (EC 1.1.1.1), encoded by YALI0E07766g. PMID 12499363. Reaction included due to orthology with S. cerevisiae gene, added by getModelFromHomology
- 0.00629725 prot_F2Z678 [cytoplasm] + 3-methylbutanal [mitochondrion] + H+ [mitochondrion] + NADH [mitochondrion] => isoamylol [mitochondrion] + NAD [mitochondrion]. aldehyde dehydrogenase (isoamyl alcohol, NAD) (EC 1.1.1.1), encoded by YALI0E17787g. PMID 12499363. Reaction included due to orthology with S. cerevisiae gene, added by getModelFromHomology
- 0.00624241 prot_Q6CGX5 [cytoplasm] + H+ [mitochondrion] + isobutyraldehyde [mitochondrion] + NADH [mitochondrion] => isobutanol [mitochondrion] + NAD [mitochondrion]. aldehyde dehydrogenase (isobutyl alcohol, NAD) (EC 1.1.1.1), encoded by YALI0A15147g. PMID 12499363. Reaction included due to orthology with S. cerevisiae gene, added by getModelFromHomology
- 0.00625338 prot_Q6CGT5 [cytoplasm] + H+ [mitochondrion] + isobutyraldehyde [mitochondrion] + NADH [mitochondrion] => isobutanol [mitochondrion] + NAD [mitochondrion]. aldehyde dehydrogenase (isobutyl alcohol, NAD) (EC 1.1.1.1), encoded by YALI0A16379g. PMID 12499363. Reaction included due to orthology with S. cerevisiae gene, added by getModelFromHomology
- 0.00626569 prot_Q6C7T0 [cytoplasm] + H+ [mitochondrion] + isobutyraldehyde [mitochondrion] + NADH [mitochondrion] => isobutanol [mitochondrion] + NAD [mitochondrion]. aldehyde dehydrogenase (isobutyl alcohol, NAD) (EC 1.1.1.1), encoded by YALI0D25630g. PMID 12499363. Reaction included due to orthology with S. cerevisiae gene, added by getModelFromHomology
- 0.00633759 prot_Q6C6P0 [cytoplasm] + H+ [mitochondrion] + isobutyraldehyde [mitochondrion] + NADH [mitochondrion] => isobutanol [mitochondrion] + NAD [mitochondrion]. aldehyde dehydrogenase (isobutyl alcohol, NAD) (EC 1.1.1.1), encoded by YALI0E07766g. PMID 12499363. Reaction included due to orthology with S. cerevisiae gene, added by getModelFromHomology
- 0.00629725 prot_F2Z678 [cytoplasm] + H+ [mitochondrion] + isobutyraldehyde [mitochondrion] + NADH [mitochondrion] => isobutanol [mitochondrion] + NAD [mitochondrion]. aldehyde dehydrogenase (isobutyl alcohol, NAD) (EC 1.1.1.1), encoded by YALI0E17787g. PMID 12499363. Reaction included due to orthology with S. cerevisiae gene, added by getModelFromHomology
- 0.00624241 prot_Q6CGX5 [cytoplasm] + H+ [mitochondrion] + indol-3-ylacetaldehyde [mitochondrion] + NADH [mitochondrion] => NAD [mitochondrion] + tryptophol [mitochondrion]. aldehyde dehydrogenase (tryptophol, NAD) (EC 1.1.1.1), encoded by YALI0A15147g. PMID 12499363. Reaction included due to orthology with S. cerevisiae gene, added by getModelFromHomology
- 0.00625338 prot_Q6CGT5 [cytoplasm] + H+ [mitochondrion] + indol-3-ylacetaldehyde [mitochondrion] + NADH [mitochondrion] => NAD [mitochondrion] + tryptophol [mitochondrion]. aldehyde dehydrogenase (tryptophol, NAD) (EC 1.1.1.1), encoded by YALI0A16379g. PMID 12499363. Reaction included due to orthology with S. cerevisiae gene, added by getModelFromHomology
- 0.00626569 prot_Q6C7T0 [cytoplasm] + H+ [mitochondrion] + indol-3-ylacetaldehyde [mitochondrion] + NADH [mitochondrion] => NAD [mitochondrion] + tryptophol [mitochondrion]. aldehyde dehydrogenase (tryptophol, NAD) (EC 1.1.1.1), encoded by YALI0D25630g. PMID 12499363. Reaction included due to orthology with S. cerevisiae gene, added by getModelFromHomology
- 0.00633759 prot_Q6C6P0 [cytoplasm] + H+ [mitochondrion] + indol-3-ylacetaldehyde [mitochondrion] + NADH [mitochondrion] => NAD [mitochondrion] + tryptophol [mitochondrion]. aldehyde dehydrogenase (tryptophol, NAD) (EC 1.1.1.1), encoded by YALI0E07766g. PMID 12499363. Reaction included due to orthology with S. cerevisiae gene, added by getModelFromHomology
- 0.00629725 prot_F2Z678 [cytoplasm] + H+ [mitochondrion] + indol-3-ylacetaldehyde [mitochondrion] + NADH [mitochondrion] => NAD [mitochondrion] + tryptophol [mitochondrion]. aldehyde dehydrogenase (tryptophol, NAD) (EC 1.1.1.1), encoded by YALI0E17787g. PMID 12499363. Reaction included due to orthology with S. cerevisiae gene, added by getModelFromHomology
- 0.471204 prot_Q6CD79 [cytoplasm] + 4-aminobutanal [mitochondrion] + H2O [mitochondrion] + NAD [mitochondrion] => gamma-aminobutyrate [mitochondrion] + 2 H+ [mitochondrion] + NADH [mitochondrion]. Aminobutyraldehyde dehydrogenase (EC 1.2.1.5), encoded by YALI0C03025g.
- 1.49805 prot_Q6C9V7 [cytoplasm] + 4-aminobutanal [mitochondrion] + H2O [mitochondrion] + NAD [mitochondrion] => gamma-aminobutyrate [mitochondrion] + 2 H+ [mitochondrion] + NADH [mitochondrion]. Aminobutyraldehyde dehydrogenase (EC 1.2.1.5), encoded by YALI0D07942g.
- 4.99168 prot_Q6C7J6 [cytoplasm] + 4-aminobutanal [mitochondrion] + H2O [mitochondrion] + NAD [mitochondrion] => gamma-aminobutyrate [mitochondrion] + 2 H+ [mitochondrion] + NADH [mitochondrion]. Aminobutyraldehyde dehydrogenase (EC 1.2.1.5), encoded by YALI0E00264g.
- 1.03007 prot_Q6C2W9 [cytoplasm] + 4-aminobutanal [mitochondrion] + H2O [mitochondrion] + NAD [mitochondrion] => gamma-aminobutyrate [mitochondrion] + 2 H+ [mitochondrion] + NADH [mitochondrion]. Aminobutyraldehyde dehydrogenase (EC 1.2.1.5), encoded by YALI0F04444g.
- 10.9904 prot_Q6C8J1 [cytoplasm] + ergosta-5,7,22,24(28)-tetraen-3beta-ol [endoplasmic reticulum] + H+ [endoplasmic reticulum] + NADPH [endoplasmic reticulum] => ergosterol [endoplasmic reticulum] + NADP(+) [endoplasmic reticulum]. C-s24 sterol reductase (EC 1.3.1.71), encoded by YALI0D19206g. Reaction included due to orthology and bidirectional BLAST with S. cerevisiae gene, added by getModelFromHomology
- 1.97438e-05 prot_Q6C3J7 + 2 hydrogen peroxide => 2 H2O + oxygen in the cytoplasm. catalase (EC 1.11.1.6), encoded by YALI0E34265g. PMID 3536508.
- 1.95729e-05 prot_Q6C3H7 + 2 hydrogen peroxide => 2 H2O + oxygen in the cytoplasm. catalase (EC 1.11.1.6), encoded by YALI0E34749g. PMID 3536508.
- 1.82422e-05 prot_Q6BZT7 + 2 hydrogen peroxide => 2 H2O + oxygen in the cytoplasm. catalase (EC 1.11.1.6), encoded by YALI0F30987g. PMID 3536508.